A KEGG organism pathway
Organism: Ignavibacterium album (Prokaryotes > Bacteria > Ignavibacteriota > Ignavibacterium)
Projected from a reference pathway through KEGG orthologs, so not all of it need apply to this organism.

Reaction sequence 1:
Step 1: Acetyl-[acyl-carrier protein] + Malonyl-[acyl-carrier protein] => Acetoacetyl-[acp]. Acetyl-[acyl-carrier protein] + Malonyl-[acyl-carrier protein] <=> Acetoacetyl-[acp] + CO2 + Acyl-carrier protein (R04355, EC 2.3.1.179). Catalysed by 3-oxoacyl-[acyl-carrier-protein] synthase II: fabF (IALB_0953), fabF (IALB_1988).
Step 2: Acetoacetyl-[acp] => (3R)-3-Hydroxybutanoyl-[acyl-carrier protein]. (3R)-3-Hydroxybutanoyl-[acyl-carrier protein] + NADP+ <=> Acetoacetyl-[acp] + NADPH + H+ (R04533, EC 1.1.1.100). Catalysed by 3-oxoacyl-[acyl-carrier protein] reductase: IALB_0439, IALB_1278, fabG (IALB_1990), fabG (IALB_2242).
Step 3: (3R)-3-Hydroxybutanoyl-[acyl-carrier protein] => But-2-enoyl-[acyl-carrier protein]. (3R)-3-Hydroxybutanoyl-[acyl-carrier protein] <=> But-2-enoyl-[acyl-carrier protein] + H2O (R04428, EC 4.2.1.59). Catalysed by UDP-3-O-[3-hydroxymyristoyl] N-acetylglucosamine deacetylase / 3-hydroxyacyl-[acyl-carrier-protein] dehydratase: lpxC (IALB_0578).
Step 4: But-2-enoyl-[acyl-carrier protein] => Butyryl-[acp]. Butyryl-[acp] + NAD+ <=> But-2-enoyl-[acyl-carrier protein] + NADH + H+ (R04429, EC 1.3.1.9). Catalysed by enoyl-[acyl-carrier protein] reductase II: IALB_0407. Alternatively: Butyryl-[acp] + NADP+ <=> But-2-enoyl-[acyl-carrier protein] + NADPH + H+ (R04430, EC 1.3.1.104). Catalysed by enoyl-[acyl-carrier protein] reductase III: IALB_0753.
Step 5: Butyryl-[acp] + Malonyl-[acyl-carrier protein] => 3-Oxohexanoyl-[acp]. Butyryl-[acp] + Malonyl-[acyl-carrier protein] <=> 3-Oxohexanoyl-[acp] + CO2 + Acyl-carrier protein (R04952, EC 2.3.1.179). Catalysed by 3-oxoacyl-[acyl-carrier-protein] synthase II: fabF.
Step 6: 3-Oxohexanoyl-[acp] => (3R)-3-Hydroxyhexanoyl-[acyl-carrier protein]. (3R)-3-Hydroxyhexanoyl-[acyl-carrier protein] + NADP+ <=> 3-Oxohexanoyl-[acp] + NADPH + H+ (R04953, EC 1.1.1.100). Catalysed by 3-oxoacyl-[acyl-carrier protein] reductase: IALB_0439, IALB_1278, fabG.
Step 7: (3R)-3-Hydroxyhexanoyl-[acyl-carrier protein] => trans-Hex-2-enoyl-[acp]. (3R)-3-Hydroxyhexanoyl-[acyl-carrier protein] <=> trans-Hex-2-enoyl-[acp] + H2O (R04954, EC 4.2.1.59). Catalysed by UDP-3-O-[3-hydroxymyristoyl] N-acetylglucosamine deacetylase / 3-hydroxyacyl-[acyl-carrier-protein] dehydratase: lpxC.
Step 8: trans-Hex-2-enoyl-[acp] => Hexanoyl-[acp]. Hexanoyl-[acp] + NAD+ <=> trans-Hex-2-enoyl-[acp] + NADH + H+ (R04955, EC 1.3.1.9). Catalysed by enoyl-[acyl-carrier protein] reductase II: IALB_0407. Alternatively: Hexanoyl-[acp] + NADP+ <=> trans-Hex-2-enoyl-[acp] + NADPH + H+ (R04956, EC 1.3.1.104). Catalysed by enoyl-[acyl-carrier protein] reductase III: IALB_0753.
Step 9: Hexanoyl-[acp] + Malonyl-[acyl-carrier protein] => 3-Oxooctanoyl-[acp]. Hexanoyl-[acp] + Malonyl-[acyl-carrier protein] <=> 3-Oxooctanoyl-[acp] + CO2 + Acyl-carrier protein (R04957, EC 2.3.1.179). Catalysed by 3-oxoacyl-[acyl-carrier-protein] synthase II: fabF.
Step 10: 3-Oxooctanoyl-[acp] => (3R)-3-Hydroxyoctanoyl-[acyl-carrier protein]. (3R)-3-Hydroxyoctanoyl-[acyl-carrier protein] + NADP+ <=> 3-Oxooctanoyl-[acp] + NADPH + H+ (R04536, EC 1.1.1.100). Catalysed by 3-oxoacyl-[acyl-carrier protein] reductase: IALB_0439, IALB_1278, fabG.
Step 11: (3R)-3-Hydroxyoctanoyl-[acyl-carrier protein] => trans-Oct-2-enoyl-[acp]. (3R)-3-Hydroxyoctanoyl-[acyl-carrier protein] <=> trans-Oct-2-enoyl-[acp] + H2O (R04537, EC 4.2.1.59). Catalysed by UDP-3-O-[3-hydroxymyristoyl] N-acetylglucosamine deacetylase / 3-hydroxyacyl-[acyl-carrier-protein] dehydratase: lpxC.
Step 12: trans-Oct-2-enoyl-[acp] => Octanoyl-[acp]. Octanoyl-[acp] + NAD+ <=> trans-Oct-2-enoyl-[acp] + NADH + H+ (R04958, EC 1.3.1.9). Catalysed by enoyl-[acyl-carrier protein] reductase II: IALB_0407. Alternatively: Octanoyl-[acp] + NADP+ <=> trans-Oct-2-enoyl-[acp] + NADPH + H+ (R04959, EC 1.3.1.104). Catalysed by enoyl-[acyl-carrier protein] reductase III: IALB_0753.
Step 13: Octanoyl-[acp] + Malonyl-[acyl-carrier protein] => 3-Oxodecanoyl-[acp]. Octanoyl-[acp] + Malonyl-[acyl-carrier protein] <=> 3-Oxodecanoyl-[acp] + CO2 + Acyl-carrier protein (R04960, EC 2.3.1.179). Catalysed by 3-oxoacyl-[acyl-carrier-protein] synthase II: fabF.
Step 14: 3-Oxodecanoyl-[acp] => (3R)-3-Hydroxydecanoyl-[acyl-carrier protein]. (3R)-3-Hydroxydecanoyl-[acyl-carrier protein] + NADP+ <=> 3-Oxodecanoyl-[acp] + NADPH (R04534, EC 1.1.1.100). Catalysed by 3-oxoacyl-[acyl-carrier protein] reductase: IALB_0439, IALB_1278, fabG.
Step 15: (3R)-3-Hydroxydecanoyl-[acyl-carrier protein] => trans-Dec-2-enoyl-[acp]. (3R)-3-Hydroxydecanoyl-[acyl-carrier protein] <=> trans-Dec-2-enoyl-[acp] + H2O (R04535, EC 4.2.1.59). Catalysed by UDP-3-O-[3-hydroxymyristoyl] N-acetylglucosamine deacetylase / 3-hydroxyacyl-[acyl-carrier-protein] dehydratase: lpxC.
Step 16: trans-Dec-2-enoyl-[acp] => Decanoyl-[acp]. Decanoyl-[acp] + NAD+ <=> trans-Dec-2-enoyl-[acp] + NADH + H+ (R04961, EC 1.3.1.9). Catalysed by enoyl-[acyl-carrier protein] reductase II: IALB_0407. Alternatively: Decanoyl-[acp] + NADP+ <=> trans-Dec-2-enoyl-[acp] + NADPH + H+ (R04962, EC 1.3.1.104). Catalysed by enoyl-[acyl-carrier protein] reductase III: IALB_0753.
Step 17: Decanoyl-[acp] + Malonyl-[acyl-carrier protein] => 3-Oxododecanoyl-[acp]. Decanoyl-[acp] + Malonyl-[acyl-carrier protein] <=> 3-Oxododecanoyl-[acp] + CO2 + Acyl-carrier protein (R04963, EC 2.3.1.179). Catalysed by 3-oxoacyl-[acyl-carrier-protein] synthase II: fabF.
Step 18: 3-Oxododecanoyl-[acp] => (3R)-3-Hydroxydodecanoyl-[acyl-carrier protein]. (3R)-3-Hydroxydodecanoyl-[acyl-carrier protein] + NADP+ <=> 3-Oxododecanoyl-[acp] + NADPH + H+ (R04964, EC 1.1.1.100). Catalysed by 3-oxoacyl-[acyl-carrier protein] reductase: IALB_0439, IALB_1278, fabG.
Step 19: (3R)-3-Hydroxydodecanoyl-[acyl-carrier protein] => trans-Dodec-2-enoyl-[acp]. (3R)-3-Hydroxydodecanoyl-[acyl-carrier protein] <=> trans-Dodec-2-enoyl-[acp] + H2O (R04965, EC 4.2.1.59). Catalysed by UDP-3-O-[3-hydroxymyristoyl] N-acetylglucosamine deacetylase / 3-hydroxyacyl-[acyl-carrier-protein] dehydratase: lpxC.
Step 20: trans-Dodec-2-enoyl-[acp] => Dodecanoyl-[acyl-carrier protein]. Dodecanoyl-[acyl-carrier protein] + NAD+ <=> trans-Dodec-2-enoyl-[acp] + NADH + H+ (R04724, EC 1.3.1.9). Catalysed by enoyl-[acyl-carrier protein] reductase II: IALB_0407. Alternatively: Dodecanoyl-[acyl-carrier protein] + NADP+ <=> trans-Dodec-2-enoyl-[acp] + NADPH + H+ (R04725, EC 1.3.1.104). Catalysed by enoyl-[acyl-carrier protein] reductase III: IALB_0753.
Step 21: Dodecanoyl-[acyl-carrier protein] + Malonyl-[acyl-carrier protein] => 3-Oxotetradecanoyl-[acp]. Dodecanoyl-[acyl-carrier protein] + Malonyl-[acyl-carrier protein] <=> 3-Oxotetradecanoyl-[acp] + CO2 + Acyl-carrier protein (R04726, EC 2.3.1.179). Catalysed by 3-oxoacyl-[acyl-carrier-protein] synthase II: fabF.
Step 22: 3-Oxotetradecanoyl-[acp] => (3R)-3-Hydroxytetradecanoyl-[acyl-carrier protein]. (3R)-3-Hydroxytetradecanoyl-[acyl-carrier protein] + NADP+ <=> 3-Oxotetradecanoyl-[acp] + NADPH + H+ (R04566, EC 1.1.1.100). Catalysed by 3-oxoacyl-[acyl-carrier protein] reductase: IALB_0439, IALB_1278, fabG.
Step 23: (3R)-3-Hydroxytetradecanoyl-[acyl-carrier protein] => trans-Tetradec-2-enoyl-[acp]. (3R)-3-Hydroxytetradecanoyl-[acyl-carrier protein] <=> trans-Tetradec-2-enoyl-[acp] + H2O (R04568, EC 4.2.1.59). Catalysed by UDP-3-O-[3-hydroxymyristoyl] N-acetylglucosamine deacetylase / 3-hydroxyacyl-[acyl-carrier-protein] dehydratase: lpxC.
Step 24: trans-Tetradec-2-enoyl-[acp] => Tetradecanoyl-[acp]. Tetradecanoyl-[acp] + NAD+ <=> trans-Tetradec-2-enoyl-[acp] + NADH + H+ (R04966, EC 1.3.1.9). Catalysed by enoyl-[acyl-carrier protein] reductase II: IALB_0407. Alternatively: Tetradecanoyl-[acp] + NADP+ <=> trans-Tetradec-2-enoyl-[acp] + NADPH + H+ (R04967, EC 1.3.1.104). Catalysed by enoyl-[acyl-carrier protein] reductase III: IALB_0753.
Step 25: Tetradecanoyl-[acp] + Malonyl-[acyl-carrier protein] => 3-Oxohexadecanoyl-[acp]. Tetradecanoyl-[acp] + Malonyl-[acyl-carrier protein] <=> 3-Oxohexadecanoyl-[acp] + CO2 + Acyl-carrier protein (R04968, EC 2.3.1.179). Catalysed by 3-oxoacyl-[acyl-carrier-protein] synthase II: fabF.
Step 26: 3-Oxohexadecanoyl-[acp] => (3R)-3-Hydroxypalmitoyl-[acyl-carrier protein]. (3R)-3-Hydroxypalmitoyl-[acyl-carrier protein] + NADP+ <=> 3-Oxohexadecanoyl-[acp] + NADPH + H+ (R04543, EC 1.1.1.100). Catalysed by 3-oxoacyl-[acyl-carrier protein] reductase: IALB_0439, IALB_1278, fabG.
Step 27: (3R)-3-Hydroxypalmitoyl-[acyl-carrier protein] => trans-Hexadec-2-enoyl-[acp]. (3R)-3-Hydroxypalmitoyl-[acyl-carrier protein] <=> trans-Hexadec-2-enoyl-[acp] + H2O (R04544, EC 4.2.1.59). Catalysed by UDP-3-O-[3-hydroxymyristoyl] N-acetylglucosamine deacetylase / 3-hydroxyacyl-[acyl-carrier-protein] dehydratase: lpxC.
Step 28: trans-Hexadec-2-enoyl-[acp] => Hexadecanoyl-[acp]. Hexadecanoyl-[acp] + NAD+ <=> trans-Hexadec-2-enoyl-[acp] + NADH + H+ (R04969, EC 1.3.1.9). Catalysed by enoyl-[acyl-carrier protein] reductase II: IALB_0407. Alternatively: Hexadecanoyl-[acp] + NADP+ <=> trans-Hexadec-2-enoyl-[acp] + NADPH + H+ (R04970, EC 1.3.1.104). Catalysed by enoyl-[acyl-carrier protein] reductase III: IALB_0753.

Reaction sequence 2 (genes listed for only part of it):
Step 1: Acetyl-CoA => Malonyl-CoA. ATP + Acetyl-CoA + HCO3- <=> ADP + Orthophosphate + Malonyl-CoA (R00742, EC 6.4.1.2). Catalysed by acetyl-CoA carboxylase, biotin carboxylase subunit: accC (IALB_0808); acetyl-CoA carboxylase carboxyl transferase subunit alpha: accA (IALB_0747); acetyl-CoA carboxylase carboxyl transferase subunit beta: accD (IALB_1913); acetyl-CoA carboxylase biotin carboxyl carrier protein: accB (IALB_0807).
Step 2: Malonyl-CoA => Malonyl-[acyl-carrier protein]. Malonyl-CoA + Acyl-carrier protein <=> CoA + Malonyl-[acyl-carrier protein] (R01626, EC 2.3.1.39). Catalysed by [acyl-carrier-protein] S-malonyltransferase: fabD (IALB_1992).
Step 3: From the substrate of step 1: Acetyl-CoA => Acetyl-[acyl-carrier protein]. Reaction R01624. No gene is listed for this step.
Step 4: Acetyl-[acyl-carrier protein] + Malonyl-[acyl-carrier protein] => Acetoacetyl-[acp]. Reaction R04355 (fabF), as in step 1 of reaction sequence 1.
- Alternative to steps 3-4: Acetyl-CoA + Malonyl-[acyl-carrier protein] => Acetoacetyl-[acp]. Acetyl-CoA + Malonyl-[acyl-carrier protein] <=> Acetoacetyl-[acp] + CoA + CO2 (R10707, EC 2.3.1.180). Catalysed by 3-oxoacyl-[acyl-carrier-protein] synthase III: IALB_0438, fabH (IALB_1993).

Further reactions:
- 3-Oxohexanoyl-CoA <=> Butanoyl-CoA + Acetyl-CoA. Acetyl-CoA + Butanoyl-CoA <=> CoA + 3-Oxohexanoyl-CoA (R01177, EC 2.3.1.9). Catalysed by acetyl-CoA C-acetyltransferase: atoB (IALB_1572).
- Acetoacetyl-CoA <=> Acetyl-CoA. 2 Acetyl-CoA <=> CoA + Acetoacetyl-CoA (R00238, EC 2.3.1.9). Catalysed by acetyl-CoA C-acetyltransferase: atoB.
- Hexadecanoic acid => Palmitoyl-CoA. ATP + Hexadecanoic acid + CoA <=> AMP + Palmitoyl-CoA + Diphosphate (R01280, EC 6.2.1.3). Catalysed by long-chain-fatty-acid---CoA ligase: fadD (IALB_1068), IALB_2492, IALB_2697, IALB_3140.
- Hexadecanoyl-[acp] => 3-Oxostearoyl-[acp]. Hexadecanoyl-[acp] + Malonyl-[acyl-carrier protein] <=> 3-Oxostearoyl-[acp] + Acyl-carrier protein + CO2 (R07762, EC 2.3.1.179). Catalysed by 3-oxoacyl-[acyl-carrier-protein] synthase II: fabF.
- 3-Oxostearoyl-[acp] => (3R)-3-Hydroxyoctadecanoyl-[acyl-carrier protein]. 3-Oxostearoyl-[acp] + NADPH + H+ <=> (3R)-3-Hydroxyoctadecanoyl-[acyl-carrier protein] + NADP+ (R07763, EC 1.1.1.100). Catalysed by 3-oxoacyl-[acyl-carrier protein] reductase: IALB_0439, IALB_1278, fabG.
- (2E)-Octadecenoyl-[acp] => Octadecanoyl-[acyl-carrier protein]. (2E)-Octadecenoyl-[acp] + NADH + H+ <=> Octadecanoyl-[acyl-carrier protein] + NAD+ (R07765, EC 1.3.1.9). Catalysed by enoyl-[acyl-carrier protein] reductase II: IALB_0407.
- Links Octadecanoyl-[acyl-carrier protein] and Oleoyl-[acyl-carrier protein]. Octadecanoyl-[acyl-carrier protein] + 2 Reduced ferredoxin + Oxygen + 2 H+ <=> Oleoyl-[acyl-carrier protein] + 2 Oxidized ferredoxin + 2 H2O (R03370, EC 1.14.19.2). Catalysed by acyl-[acyl-carrier protein] desaturase: IALB_0537.

This pathway is Fatty acid metabolism - Ignavibacterium album.
KEGG pathway ial01212
Class: Pathway map

Modules complete in this genome:
- beta-Oxidation, acyl-CoA synthesis (M00086)
- Fatty acid biosynthesis, initiation (M00082)
- Fatty acid biosynthesis, elongation (M00083)
